# Cardiolipin Biosynthesis CL(20:2(11Z,14Z)/22:6(4Z,7Z,10Z,13Z,16Z,19Z)/18:1(9Z)/22:5(4Z,7Z,10Z,13Z,16Z)) (SMP0256109)

Organism: Homo sapiens
Category: Metabolite Pathway / Metabolic

## Summary
Cardiolipin (CL) is an important component of the inner mitochondrial membrane where it constitutes about 20% of the total lipid composition. It is essential for the optimal function of numerous enzymes that are involved in mitochondrial energy metabolism (Wikipedia). Cardiolipin biosynthesis occurs mainly in the mitochondria, but there also exists an alternative synthesis route for CDP-diacylglycerol that takes place in the endoplasmic reticulum. This second route may supplement this pathway. All membrane-localized enzymes are coloured dark green in the image. First, dihydroxyacetone phosphate (or glycerone phosphate) from glycolysis is used by the cytosolic enzyme glycerol-3-phosphate dehydrogenase [NAD(+)] to synthesize sn-glycerol 3-phosphate. Second, the mitochondrial outer membrane enzyme glycerol-3-phosphate acyltransferase esterifies an acyl-group to the sn-1 position of sn-glycerol 3-phosphate to form 1-acyl-sn-glycerol 3-phosphate (lysophosphatidic acid or LPA). Third, the enzyme 1-acyl-sn-glycerol-3-phosphate acyltransferase converts LPA into phosphatidic acid (PA or 1,2-diacyl-sn-glycerol 3-phosphate) by esterifying an acyl-group to the sn-2 position of the glycerol backbone. PA is then transferred to the inner mitochondrial membrane to continue cardiolipin synthesis. Fourth, magnesium-dependent phosphatidate cytidylyltransferase catalyzes the conversion of PA into CDP-diacylglycerol. Fifth, CDP-diacylglycerol--glycerol-3-phosphate 3-phosphatidyltransferase synthesizes phosphatidylglycerophosphate (PGP). Sixth, phosphatidylglycerophosphatase and protein-tyrosine phosphatase dephosphorylates PGP to form phosphatidylglycerol (PG). Last, cardiolipin synthase catalyzes the synthesis of cardiolipin by transferring a phosphatidyl group from a second CDP-diacylglycerol to PG. It requires a divalent metal cation cofactor.

## Reactions among these elements
1. Dihydroxyacetone phosphate + NADH => Glycerol 3-phosphate + NAD; catalysed by Glycerol-3-phosphate dehydrogenase [NAD(+)], cytoplasmic (GPD1)
2. Eicosadienoyl-CoA + Glycerol 3-phosphate => Coenzyme A + LysoPA(20:2(11Z,14Z)/0:0); catalysed by Glycerol-3-phosphate acyltransferase (GPAM)
3. LysoPA(20:2(11Z,14Z)/0:0) + Docosahexaenoyl-CoA => Coenzyme A + PA(20:2(11Z,14Z)/22:6(4Z,7Z,10Z,13Z,16Z,19Z)); catalysed by 1-Acyl-sn-glycerol-3-phosphate acyltransferase epsilon

## Proteins
Glycerol-3-phosphate dehydrogenase [NAD(+)], cytoplasmic (GPD1, P21695); 1-Acyl-sn-glycerol-3-phosphate acyltransferase epsilon (AGPAT5, Q9NUQ2); Phosphatidate cytidylyltransferase 2 (CDS2, O95674); CDP-diacylglycerol--glycerol-3-phosphate 3-phosphatidyltransferase, mitochondrial (PGS1, Q32NB8); Phosphatidylglycerophosphatase and protein-tyrosine phosphatase 1 (PTPMT1, Q8WUK0); Cardiolipin synthase (CRLS1, Q9UJA2); Glycerol-3-phosphate acyltransferase

## Genes in the diagram
GPAM

## Metabolites
CDP-DG(18:1(9Z)/22:5(4Z,7Z,10Z,13Z,16Z)); Coenzyme A; Cytidine monophosphate; Cytidine triphosphate; Dihydroxyacetone phosphate; Docosahexaenoyl-CoA; Eicosadienoyl-CoA; Glycerol 3-phosphate; Hydrogen Ion; LysoPA(20:2(11Z,14Z)/0:0); NAD; NADH; PA(20:2(11Z,14Z)/22:6(4Z,7Z,10Z,13Z,16Z,19Z)); PG(16:0/16:0); Phosphate; Pyrophosphate; Water

## References
PMID 16678169, PMID 21173190, PMID 22409430, PMID 18238778, PMID 16460752, PMID 24549054, PMID 7772607, PMID 14702039, PMID 17974005